Pyrimidine synthesis in an organism or community that the file does not name
Subsystem of panLactobacillus_jensenii (korem-lab/pymgpipe), a genome-scale metabolic model of an organism or community that the file does not name. It holds 22 reactions.

1. Carbamoyl-Phosphate Synthase (Glutamine-Hydrolysing), EC 6.3.5.5
   2 ATP + L-glutamine + Water + Bicarbonate -> 2 ADP + Carbamoyl phosphate + L-glutamate + 2 proton + hydrogenphosphate  (cytosol)

2. aspartate carbamoyltransferase, EC 2.1.3.2
   L-aspartate + Carbamoyl phosphate -> N-Carbamoyl-L-aspartate + proton + hydrogenphosphate  (cytosol)

3. Dihydroorotase, EC 3.5.2.3
   (S)-dihydroorotate + Water <-> N-Carbamoyl-L-aspartate + proton  (cytosol)

4. CTP Synthase (Glutamine), EC 6.3.4.2
   ATP + L-glutamine + Water + UTP -> ADP + CTP + L-glutamate + 2 proton + hydrogenphosphate  (cytosol)

5. Fumarate dependent DHORD, EC 1.3.98.1
   (S)-dihydroorotate + Fumarate -> Orotate + Succinate  (cytosol)

6. Orotidine-5-phosphate pyrophosphate phosphoribosyltransferase
   Orotate + 5-Phospho-alpha-D-ribose 1-diphosphate -> Orotidine 5-phosphate + Diphosphate  (cytosol)

7. Orotidine-5-Phosphate Decarboxylase, EC 4.1.1.23
   proton + Orotidine 5-phosphate -> Carbon dioxide + UMP  (cytosol)

8. Uridine Kinase (ATP:Uridine), EC 2.7.1.213, 2.7.1.48
   ATP + Uridine -> ADP + proton + UMP  (cytosol)

9. cytidine kinase (dCTP:Cytidine)
   Cytidine + dCTP -> CMP + dCDP + proton  (cytosol)

10. cytidine kinase (dUTP:Cytidine)
   Cytidine + dUTP -> CMP + dUDP + proton  (cytosol)

11. cytidine kinase (dATP:Cytidine)
   Cytidine + dATP -> CMP + dADP + proton  (cytosol)

12. cytidine kinase (dGTP:Cytidine)
   Cytidine + dGTP -> CMP + dGDP + proton  (cytosol)

13. cytidine kinase (dTTP:Cytidine)
   Cytidine + dTTP -> CMP + dTDP + proton  (cytosol)

14. uridine kinase (GTP:Uridine), EC 2.7.1.48
   GTP + Uridine -> GDP + proton + UMP  (cytosol)

15. Urik3, EC 2.7.1.48
   ITP(3-) + Uridine -> proton + IDP(3-) + UMP  (cytosol)

16. uridine kinase (UTP:Uridine)
   Uridine + UTP -> proton + UDP + UMP  (cytosol)

17. uridine kinase (dCTP:Uridine)
   dCTP + Uridine -> dCDP + proton + UMP  (cytosol)

18. uridine kinase (dUTP:Uridine)
   dUTP + Uridine -> dUDP + proton + UMP  (cytosol)

19. uridine kinase (dATP:Uridine)
   dATP + Uridine -> dADP + proton + UMP  (cytosol)

20. uridine kinase (dGTP:Uridine)
   dGTP + Uridine -> dGDP + proton + UMP  (cytosol)

21. uridine kinase (dTTP:Uridine)
   dTTP + Uridine -> dTDP + proton + UMP  (cytosol)

22. yUMP synthetase
   alpha-D-Ribose 5-phosphate + uracil <-> Water + Pseudouridine 5-phosphate  (cytosol)